L-isoleucine biosynthesis III in Betaproteobacteria bacterium
Subsystem of Betaproteobacteria_bacterium (AuReMe/HoloInteract), a genome-scale metabolic model of Betaproteobacteria bacterium. It holds 4 reactions and 5 genes.

1. 2-aceto-2-hydroxy-butyrate synthase (ACETOOHBUTSYN-RXN)
   H+ + pyruvate + 2-oxobutanoate => (S)-2-aceto-2-hydroxybutanoate + CO2  (cytosol)
   Genes: (IPN24_04745) or (IPN24_04740)

2. ketol-acid reductoisomerase (ACETOOHBUTREDUCTOISOM-RXN)
   H+ + (S)-2-aceto-2-hydroxybutanoate + NADPH => (R)-2,3-dihydroxy-3-methylpentanoate + NADP+  (cytosol)
   Genes: IPN24_04735

3. 2,3-Dihydroxy-3-methylvalerate dehydratase (DIHYDROXYMETVALDEHYDRAT-RXN)
   (R)-2,3-dihydroxy-3-methylpentanoate => (3S)-3-methyl-2-oxopentanoate + H2O  (cytosol)
   Genes: IPN24_19680

4. branched-chain amino acid transaminase (BRANCHED-CHAINAMINOTRANSFERILEU-RXN)
   L-isoleucine + 2-oxoglutarate <=> L-glutamate + (3S)-3-methyl-2-oxopentanoate  (cytosol)
   Genes: IPN24_14435